AGORA2 Klebsiella pneumoniae JH1: Vitamin B12 metabolism
Organism: Klebsiella pneumoniae JH1
39 reactions and 37 genes.
Reactions are grouped by the subsystem they have in other AGORA2 strains.

1. Cobinamide adenyltransferase, EC 2.5.1.17
   ATP + Cobinamide + H+ <=> Adenosyl cobinamide + triphosphate(5-)  (cytoplasm)
   Genes: JH1_RS0118300

2. adenosylcobinamide amidohydrolase, EC 3.5.1.90
   adenosyl-cobyric acid + 1-Aminopropan-2-ol <=> Adenosyl cobinamide + H2O  (cytoplasm)
   Genes: WP_004176617.1

3. Adenosyl cobinamide kinase, EC 2.7.1.156
   Adenosyl cobinamide + ATP => Adenosyl cobinamide phosphate + ADP + H+  (cytoplasm)
   Genes: JH1_RS0103550 or JH1_RS0120210 or WP_004184851.1 or WP_004182911.1

4. Adenosyl cobinamide phosphate guanyltransferase, EC 2.7.1.156
   Adenosyl cobinamide phosphate + GTP + H+ => Adenosine-GDP-cobinamide + Diphosphate  (cytoplasm)
   Genes: 1037890.3.703_35.peg

5. Adenosylcobalamin 5-phosphate synthase, EC 3.1.3.73
   Adenosine-GDP-cobinamide + N1-(alpha-D-ribosyl)-5,6-dimethylbenzimidazole => Adenosylcobalamin + GMP + H+  (cytoplasm)
   Genes: 1037890.3.1012_37.peg

6. cob(I)alamin adenosyltransferase, EC 2.5.1.17
   ATP + Cob(I)alamin + H+ <=> Adenosylcobalamin + triphosphate(5-)  (cytoplasm)

7. Adenosyl cobinamide kinase (GTP), EC 2.7.1.156
   Adenosyl cobinamide + GTP => Adenosyl cobinamide phosphate + GDP + H+  (cytoplasm)
   Genes: JH1_RS0103550 or WP_004182911.1 or WP_004184851.1 or JH1_RS0120210

8. NADH cobIIalamin oxidoreductase, EC 1.16.1.4
   2 Cob(I)alamin + H+ + NAD+ <=> 2 Cob(II)alamin + NADH  (cytoplasm)
   Genes: JH1_RS0103375

9. precorrin-3B C17-methyltransferase, EC 2.1.1.131
   S-Adenosyl-L-methionine + cobalt-precorrin 3 => S-Adenosyl-L-homocysteine + cobalt-precorrin 4  (cytoplasm)
   Genes: 1037890.3.693_9.peg or 1037890.3.694_9.peg

10. S adenosyl L methionine precorrin 1 C methyltransferase
   S-Adenosyl-L-methionine + Precorrin 1 <=> S-Adenosyl-L-homocysteine + dihydrosirohydrochlorin  (cytoplasm)
   Genes: JH1_RS0103830 or JH1_RS0120030

11. S adenosyl L methionine uroporphyrinogen III C methyltransferase
   S-Adenosyl-L-methionine + Uroporphyrinogen III <=> S-Adenosyl-L-homocysteine + H+ + Precorrin 1  (cytoplasm)
   Genes: JH1_RS0120030 or JH1_RS0103830

12. precorrin-2 C20-methyltransferase, EC 2.1.1.130
   S-Adenosyl-L-methionine + dihydrosirohydrochlorin => S-Adenosyl-L-homocysteine + H+ + Precorrin 3 A  (cytoplasm)
   Genes: 1037890.3.697.peg

13. sirohydrochlorin dehydrogenase (NAD), EC 1.3.1.76, 2.1.1.107
   dihydrosirohydrochlorin + NAD+ => H+ + NADH + sirohydrochlorin  (cytoplasm)
   Genes: 1037890.3.3957_1.peg or 1037890.3.3957_1.peg or 1037890.3.758_1_2.peg or 1037890.3.758_1_2.peg

14. sirohydrochlorin cobaltochelatase, irreversible, EC 4.99.1.3
   Co2+ + sirohydrochlorin => cobalt-precorrin 2 + H+  (cytoplasm)
   Genes: 1037890.3.696_3.peg

15. sirohydrochlorin ferrochelatase, EC 2.1.1.107, 1.3.1.76, 4.99.1.4
   Fe2+ + sirohydrochlorin => 3 H+ + Siroheme  (cytoplasm)
   Genes: JH1_RS0120030 or JH1_RS0103830 or JH1_RS0103515

16. precorrin-4 C11-methyltransferase, EC 2.1.1.133
   S-Adenosyl-L-methionine + cobalt-precorrin 4 => S-Adenosyl-L-homocysteine + cobalt-precorrin 5 + H+  (cytoplasm)

17. precorrin-5 C1-methyltransferase, EC 2.1.1.-
   S-Adenosyl-L-methionine + cobalt-precorrin 5 + H2O => Acetaldehyde + S-Adenosyl-L-homocysteine + cobalt-precorrin 6 + H+  (cytoplasm)

18. precorrin-6A reductase, EC 1.3.1.54
   cobalt-precorrin 6 + H+ + NADPH => cobalt-dihydro-precorrin 6 + NADP+  (cytoplasm)
   Genes: 1037890.3.695_15.peg

19. precorrin-6Y C5,15-methyltransferase (decarboxylating), EC 2.1.1.132
   2 S-Adenosyl-L-methionine + cobalt-dihydro-precorrin 6 => 2 S-Adenosyl-L-homocysteine + CO2 + cobalt-precorrin 8 + H+  (cytoplasm)
   Genes: 1037890.3.690_21.peg

20. precorrin-8X methylmutase, EC 5.4.1.2
   cobalt-precorrin 8 <=> Cobyrinate  (cytoplasm)
   Genes: 1037890.3.688_24.peg

21. Cob(II)yrinate a,c-diamide synthase (glutamine-hydrolysing), EC 6.3.1.-
   2 ATP + Cobyrinate + 2 L-glutamine + H2O => 2 ADP + Cob(II)yrinate a,c diamide + 2 L-glutamate + H+ + Diphosphate  (cytoplasm)
   Genes: 1037890.3.686_27.peg

22. cob(II)yrinic acid a,c-diamide reductase, EC 1.16.8.1
   2 Cob(II)yrinate a,c diamide + NADH => 2 Cob(I)yrinate a,c diamide + H+ + NAD+  (cytoplasm)

23. cob(I)yrinic acid a,c-diamide adenosyltransferase, EC 2.5.1.17
   ATP + Cob(I)yrinate a,c diamide + H+ => Adenosyl cobyrinate diamide + triphosphate(5-)  (cytoplasm)
   Genes: 1037890.3.2720_31.peg or 1037890.3.3606_31.peg or 1037890.3.671_31.peg

24. adenosylcobyric acid synthase (glutamine-hydrolysing), EC 6.3.5.10
   Adenosyl cobyrinate diamide + 4 ATP + 4 L-glutamine + 4 H2O => adenosyl-cobyric acid + 4 ADP + 4 L-glutamate + 4 H+ + 4 phosphate  (cytoplasm)
   Genes: 1037890.3.702.peg

25. adenosylcobinamide-phosphate synthase, EC 6.3.1.10
   adenosyl-cobyric acid + 1-Aminopropan-2-ol + ATP => Adenosyl cobinamide + ADP + H+ + phosphate  (cytoplasm)
   Genes: 1037890.3.2566.peg

26. adenosylcobinamide-phosphate synthase, EC 6.3.1.10
   adenosyl-cobyric acid + D-1-Aminopropan-2-ol O-phosphate + ATP => Adenosyl cobinamide phosphate + ADP + H+ + phosphate  (cytoplasm)
   Genes: 1037890.3.687_33.peg

27. Precorrin-5 C1-methyltransferase, step 2
   S-Adenosyl-L-methionine + Cobalt-precorrin-5b => S-Adenosyl-L-homocysteine + cobalt-precorrin 6  (cytoplasm)
   Genes: 1037890.3.689_13.peg

28. Oxygen Independent coproporphyrinogen-III oxidase, EC 1.3.99.22
   2 S-Adenosyl-L-methionine + Coproporphyrinogen III => 2 CO2 + 2 5-Deoxyadenosine + 2 L-methionine + Protoporphyrinogen IX  (cytoplasm)
   Genes: JH1_RS0102405

29. protoporphyrinogen oxidase (anaerobic), EC 1.3.3.4
   3 Fumarate + Protoporphyrinogen IX => Protoporphyrin + 3 Succinate  (cytoplasm)
   Genes: JH1_RS0116540

30. L threonine kinase, EC 2.7.1.177
   ATP + L-threonine => ADP + H+ + L-Threonine O-3-phosphate  (cytoplasm)

31. threonine-phosphate decarboxylase, EC 4.1.1.81
   H+ + L-Threonine O-3-phosphate => D-1-Aminopropan-2-ol O-phosphate + CO2  (cytoplasm)
   Genes: 1037890.3.662.peg

32. precorrin-3B C17-methyltransferase, EC 2.1.1.131
   S-Adenosyl-L-methionine + Precorrin 3B => S-Adenosyl-L-homocysteine + 3 H+ + Precorrin 4  (cytoplasm)
   Genes: 1037890.3.693_9.peg or 1037890.3.694_9.peg

33. precorrin-4 C11-methyltransferase, EC 2.1.1.133
   S-Adenosyl-L-methionine + Precorrin 4 => S-Adenosyl-L-homocysteine + H+ + Precorrin 5  (cytoplasm)
   Genes: 1037890.3.692.peg

34. precorrin-6A reductase, EC 1.3.1.54
   H+ + NADPH + Precorrin 6A => NADP+ + Precorrin 6B  (cytoplasm)
   Genes: 1037890.3.695_15.peg

35. precorrin-6Y C5,15-methyltransferase (decarboxylating), EC 2.1.1.132
   2 S-Adenosyl-L-methionine + Precorrin 6B => 2 S-Adenosyl-L-homocysteine + CO2 + 2 H+ + Precorrin 8  (cytoplasm)
   Genes: 1037890.3.691_17.peg

36. precorrin-8X methylmutase, EC 5.4.1.2
   H+ + Precorrin 8 => Hydrogenobyrinate  (cytoplasm)
   Genes: 1037890.3.688_24.peg

37. Hydrogenobyrinate  <=> Hydrogenobyrinate a,c diamide, EC 6.3.5.9, 6.3.5.11
   2 ATP + 2 L-glutamine + H2O + Hydrogenobyrinate => 2 ADP + 2 L-glutamate + H+ + Hydrogenobyrinate a,c diamide + Diphosphate  (cytoplasm)
   Genes: 1037890.3.686_27.peg

38. cobaltochelatase, EC 6.6.1.2
   ATP + Co2+ + H2O + Hydrogenobyrinate a,c diamide => ADP + Cob(II)yrinate a,c diamide + 3 H+ + phosphate  (cytoplasm)
   Genes: 1037890.3.5104_45.peg

39. alpha-ribazole 5-phosphate phosphatase, EC 3.1.3.-
   N1-(5-Phospho-alpha-D-ribosyl)-5,6-dimethylbenzimidazole + H2O => phosphate + N1-(alpha-D-ribosyl)-5,6-dimethylbenzimidazole  (cytoplasm)
   Genes: JH1_RS0116980 or WP_004179015.1